AGORA 1.03 Kocuria palustris PEL: Miscellaneous
Organism: Kocuria palustris PEL
3 reactions and 3 genes.

1. Carboxylic Acid Dissociation
   carbon dioxide + Water <-> proton + Bicarbonate  (cytosol)
   Genes: g.25806.CDS.944

2. Inorganic Triphosphatase, EC 3.6.1.25
   Water + triphosphate(5-) -> proton + hydrogenphosphate + Diphosphate  (cytosol)

3. Peroxidase (Multiple Substrates), EC 1.11.1.21, 1.11.1.6, 1.11.1.7
   Hydrogen peroxide + methanol -> formaldehyde + 2 Water  (cytosol)
   Genes: g.25806.CDS.2351 or g.25806.CDS.2216

Genes: g.25806.CDS.944, g.25806.CDS.2351, g.25806.CDS.2216